KBase model GCF_000317835.1: Fatty acid elongation
Organism: Deinococcus peraridilitoris DSM 19664
18 reactions and 11 genes.
The model file names no subsystems; reactions are grouped by the subsystem or pathway that their identifiers have in BiGG, VMH, KEGG or MetaCyc, so a group may be only a fragment of its pathway.

reaction | equation | compartment | EC | gene rule | PMID
(S)-3-Hydroxyhexadecanoyl-CoA:NAD+ oxidoreductase | NAD + (S)-3-Hydroxyhexadecanoyl-CoA <-> NADH + H+ + 3-Oxopalmitoyl-CoA | cytosol | 1.1.1.211, 1.1.1.35 | DEIPE_RS05885 and DEIPE_RS18550 | -
myristoyl-CoA:acetylCoA C-myristoyltransferase | Acetyl-CoA + Myristoyl-CoA <-> CoA + 3-Oxopalmitoyl-CoA | cytosol | 2.3.1.155, 2.3.1.16 | DEIPE_RS00875 and DEIPE_RS03990 and DEIPE_RS18545 and DEIPE_RS05880 | -
Hexanoyl-CoA:acetyl-CoA C-acyltransferase | Acetyl-CoA + Hexanoyl-CoA <-> CoA + 3-Oxooctanoyl-CoA | cytosol | 2.3.1.16 | DEIPE_RS00875 and DEIPE_RS05880 and DEIPE_RS18545 and DEIPE_RS03990 | -
(S)-Hydroxyoctanoyl-CoA:NAD+ oxidoreductase | NAD + (S)-Hydroxyoctanoyl-CoA <-> NADH + H+ + 3-Oxooctanoyl-CoA | cytosol | 1.1.1.211, 1.1.1.35 | DEIPE_RS05885 and DEIPE_RS18550 | -
(S)-Hydroxydecanoyl-CoA hydro-lyase | (S)-Hydroxydecanoyl-CoA <-> H2O + (2E)-Decenoyl-CoA | cytosol | 4.2.1.17, 4.2.1.74 | DEIPE_RS13175 and DEIPE_RS09760 and DEIPE_RS15850 and DEIPE_RS05885 and DEIPE_RS12685 | -
(S)-3-Hydroxydodecanoyl-CoA hydro-lyase | (S)-3-Hydroxydodecanoyl-CoA <-> H2O + (2E)-Dodecenoyl-CoA | cytosol | 4.2.1.17, 4.2.1.74 | DEIPE_RS13175 and DEIPE_RS09760 and DEIPE_RS15850 and DEIPE_RS05885 and DEIPE_RS12685 | -
(S)-3-Hydroxytetradecanoyl-CoA:NAD+ oxidoreductase | NAD + (S)-3-Hydroxytetradecanoyl-CoA <-> NADH + H+ + 3-Oxotetradecanoyl-CoA | cytosol | 1.1.1.211, 1.1.1.35 | DEIPE_RS05885 and DEIPE_RS18550 | -
Lauroyl-CoA:acetyl-CoA C-acyltransferase | Acetyl-CoA + Lauroyl-CoA <-> CoA + 3-Oxotetradecanoyl-CoA | cytosol | 2.3.1.16 | DEIPE_RS05880 and DEIPE_RS03990 and DEIPE_RS00875 and DEIPE_RS18545 | -
(S)-3-Hydroxyhexadecanoyl-CoA hydro-lyase | (S)-3-Hydroxyhexadecanoyl-CoA <-> H2O + (2E)-Hexadecenoyl-CoA | cytosol | 4.2.1.17, 4.2.1.74 | DEIPE_RS13175 and DEIPE_RS09760 and DEIPE_RS15850 and DEIPE_RS05885 and DEIPE_RS12685 | -
(S)-Hydroxydecanoyl-CoA:NAD+ oxidoreductase | NAD + (S)-Hydroxydecanoyl-CoA <-> NADH + H+ + 3-Oxodecanoyl-CoA | cytosol | 1.1.1.211, 1.1.1.35 | DEIPE_RS05885 and DEIPE_RS18550 | -
Octanoyl-CoA:acetyl-CoA C-acyltransferase | Acetyl-CoA + Octanoyl-CoA <-> CoA + 3-Oxodecanoyl-CoA | cytosol | 2.3.1.16 | DEIPE_RS00875 and DEIPE_RS03990 and DEIPE_RS18545 and DEIPE_RS05880 | -
(S)-Hydroxyoctanoyl-CoA hydro-lyase | (S)-Hydroxyoctanoyl-CoA <-> H2O + (2E)-Octenoyl-CoA | cytosol | 4.2.1.17, 4.2.1.74 | DEIPE_RS13175 and DEIPE_RS09760 and DEIPE_RS15850 and DEIPE_RS05885 and DEIPE_RS12685 | -
Decanoyl-CoA:acetyl-CoA C-acyltransferase | Acetyl-CoA + Decanoyl-CoA <-> CoA + 3-Oxododecanoyl-CoA | cytosol | 2.3.1.16 | DEIPE_RS05880 and DEIPE_RS03990 and DEIPE_RS00875 and DEIPE_RS18545 | -
(S)-3-Hydroxydodecanoyl-CoA:NAD+ oxidoreductase | NAD + (S)-3-Hydroxydodecanoyl-CoA <-> NADH + H+ + 3-Oxododecanoyl-CoA | cytosol | 1.1.1.211, 1.1.1.35 | DEIPE_RS05885 and DEIPE_RS18550 | -
(S)-Hydroxyhexanoyl-CoA:NAD+ oxidoreductase | NAD + (S)-Hydroxyhexanoyl-CoA <-> NADH + H+ + 3-Oxohexanoyl-CoA | cytosol | 1.1.1.211, 1.1.1.35 | DEIPE_RS05885 and DEIPE_RS18550 | -
butanoyl-CoA:acetyl-CoA C-butanoyltransferase | Acetyl-CoA + Butyryl-CoA <-> CoA + 3-Oxohexanoyl-CoA | cytosol | 2.3.1.16, 2.3.1.9 | (DEIPE_RS00875 and DEIPE_RS05880 and DEIPE_RS18545 and DEIPE_RS03990) or (DEIPE_RS18545 and DEIPE_RS00875 and DEIPE_RS03990 and DEIPE_RS02780 and DEIPE_RS05880) | -
(S)-3-Hydroxytetradecanoyl-CoA hydro-lyase | (S)-3-Hydroxytetradecanoyl-CoA <-> H2O + (2E)-Tetradecenoyl-CoA | cytosol | 4.2.1.17, 4.2.1.74 | DEIPE_RS13175 and DEIPE_RS09760 and DEIPE_RS15850 and DEIPE_RS05885 and DEIPE_RS12685 | -
(S)-Hydroxyhexanoyl-CoA hydro-lyase | (S)-Hydroxyhexanoyl-CoA -> H2O + (2E)-Hexenoyl-CoA | cytosol | 4.2.1.-, 4.2.1.17, 4.2.1.74 | - | -

Genes: DEIPE_RS05885, DEIPE_RS18550, DEIPE_RS00875, DEIPE_RS05880, DEIPE_RS18545, DEIPE_RS03990, DEIPE_RS13175, DEIPE_RS09760, DEIPE_RS15850, DEIPE_RS12685, DEIPE_RS02780